One subsystem of SRR9274583.asm1 (Gibbons-Lab/2021_microbiome_course_data), a genome-scale metabolic model of an organism or community that the file does not name: 5 reactions and 4 genes.
The model file names no subsystems; reactions are grouped by the subsystem or pathway that their identifiers have in BiGG, VMH, KEGG or MetaCyc, so a group may be only a fragment of its pathway.

- Beta D-Galactose [extracellular space] + H+ [extracellular space] → Beta D-Galactose [cytosol] + H+ [cytosol]. GALt2_3, no gene assigned.
- H+ [extracellular space] + L-Malate [cytosol] → H+ [cytosol] + L-Malate [extracellular space]. MALt3r, encoded by k141_55_24.
- H+ [extracellular space] + D-Sorbitol [extracellular space] → H+ [cytosol] + D-Sorbitol [cytosol]. D sorbitol transport in via proton symport, encoded by k141_39_102.
- Uracil [extracellular space] + Xanthine [extracellular space] → Uracil [cytosol] + Xanthine [cytosol]. XANt3, encoded by k141_36_198.
- L-Aspartate [extracellular space] + Sodium [extracellular space] → L-Aspartate [cytosol] + Sodium [cytosol]. Major Facilitator(MFS) TCDB:2.A.18.6.3, encoded by k141_56_2.

Genes: k141_55_24, k141_39_102, k141_36_198, k141_56_2

Subsystem: Secondary transporters